One subsystem of AGORA2 Bacteroides caccae ATCC 43185, a genome-scale metabolic model of Bacteroides caccae ATCC 43185, version 2.01: 493 reactions and 99 genes.

1. Demand for ATP, Cytosolic
   ATP + Water => ADP + proton + hydrogenphosphate  (cytosol)
   MetaNetX MNXR892

2. DNA replication
   => DNA replication  (cytosol)
   Genes: (411901.7.peg.1182 and 411901.7.peg.1497 and 411901.7.peg.165 and 411901.7.peg.2227 and 411901.7.peg.2370 and 411901.7.peg.2677 and 411901.7.peg.2805 and 411901.7.peg.2860 and 411901.7.peg.2997 and 411901.7.peg.3140 and 411901.7.peg.3253 and 411901.7.peg.44 and 411901.7.peg.522 and 411901.7.peg.529 and 411901.7.peg.534 and 411901.7.peg.793) or (411901.7.peg.1182 and 411901.7.peg.165 and 411901.7.peg.1978 and 411901.7.peg.2227 and 411901.7.peg.2370 and 411901.7.peg.2677 and 411901.7.peg.2805 and 411901.7.peg.2860 and 411901.7.peg.2997 and 411901.7.peg.3140 and 411901.7.peg.3253 and 411901.7.peg.44 and 411901.7.peg.522 and 411901.7.peg.529 and 411901.7.peg.534 and 411901.7.peg.793) or (411901.7.peg.1182 and 411901.7.peg.165 and 411901.7.peg.2018 and 411901.7.peg.2227 and 411901.7.peg.2370 and 411901.7.peg.2677 and 411901.7.peg.2805 and 411901.7.peg.2860 and 411901.7.peg.2997 and 411901.7.peg.3140 and 411901.7.peg.3253 and 411901.7.peg.44 and 411901.7.peg.522 and 411901.7.peg.529 and 411901.7.peg.534 and 411901.7.peg.793)

3. Protein biosynthesis
   => Protein biosynthesis  (cytosol)
   Genes: 411901.7.peg.112 and 411901.7.peg.1132 and 411901.7.peg.1232 and 411901.7.peg.1323 and 411901.7.peg.1436 and 411901.7.peg.1509 and 411901.7.peg.1575 and 411901.7.peg.169 and 411901.7.peg.175 and 411901.7.peg.1776 and 411901.7.peg.1779 and 411901.7.peg.1780 and 411901.7.peg.182 and 411901.7.peg.183 and 411901.7.peg.1836 and 411901.7.peg.184 and 411901.7.peg.188 and 411901.7.peg.189 and 411901.7.peg.191 and 411901.7.peg.192 and 411901.7.peg.193 and 411901.7.peg.194 and 411901.7.peg.195 and 411901.7.peg.196 and 411901.7.peg.197 and 411901.7.peg.198 and 411901.7.peg.199 and 411901.7.peg.200 and 411901.7.peg.201 and 411901.7.peg.202 and 411901.7.peg.203 and 411901.7.peg.204 and 411901.7.peg.205 and 411901.7.peg.206 and 411901.7.peg.2067 and 411901.7.peg.207 and 411901.7.peg.208 and 411901.7.peg.209 and 411901.7.peg.210 and 411901.7.peg.211 and 411901.7.peg.215 and 411901.7.peg.216 and 411901.7.peg.217 and 411901.7.peg.218 and 411901.7.peg.2193 and 411901.7.peg.2195 and 411901.7.peg.2196 and 411901.7.peg.220 and 411901.7.peg.2598 and 411901.7.peg.2621 and 411901.7.peg.2691 and 411901.7.peg.2842 and 411901.7.peg.2843 and 411901.7.peg.2844 and 411901.7.peg.2920 and 411901.7.peg.3055 and 411901.7.peg.3145 and 411901.7.peg.3171 and 411901.7.peg.3178 and 411901.7.peg.3180 and 411901.7.peg.3181 and 411901.7.peg.3182 and 411901.7.peg.322 and 411901.7.peg.3254 and 411901.7.peg.3583 and 411901.7.peg.42 and 411901.7.peg.493 and 411901.7.peg.504 and 411901.7.peg.505 and 411901.7.peg.555 and 411901.7.peg.603 and 411901.7.peg.823

4. RNA transcription
   => RNA transcription  (cytosol)
   Genes: 411901.7.peg.1321 and 411901.7.peg.1443 and 411901.7.peg.185 and 411901.7.peg.186 and 411901.7.peg.219 and 411901.7.peg.2432 and 411901.7.peg.3229 and 411901.7.peg.3500 and 411901.7.peg.530

Boundary reactions, cytosol, leaves the system: 2-(Hydroxymethyl)phenol; 4-Hydroxy-benzyl alcohol; S-Adenosyl-4-methylthio-2-oxobutanoate; Biotin; 5-Deoxyadenosine; KDO(2)-lipid IV(A) with laurate; Protoheme; teichuronic acid (GlcA + GalNac, 45 repeating unit); [ThiS protein].

Boundary reactions, extracellular space, both ways: (S)-propane-1,2-diol; 1-hydroxy S-ibuprofen; 1-hydroxy S-ibuprofen-glucuronide; 1-OH-midazolam-glucuronide; 1-OH-midazolam; 2-hydroxy-atorvastatin-acid / ortho-hydroxy-atorvastatin acid; 2-hydroxy-atorvastatin-acyl-glucuronide; 2-hydroxy-atorvastatin-lactone / ortho-hydroxy-atorvastatin lactone; 2-hydroxy-atorvastatin-lactone-glucuronide; 2-hydroxy-S-ibuprofen; 2-hydroxy S-ibuprofen-glucuronide; 2-Hydroxycarbamazepine; 2-Hydroxy Carbamazepine Glucuronide; 2-Hydroxymetronidazole; 2-Hydroxymetronidazole Glucuronide; 3-hydroxy S-ibuprofen; 3-hydroxy S-ibuprofen-glucuronide; 3-methoxy-acetaminophen; 3-Hydroxycarbamazepine; 3-Hydroxy Carbamazepine Glucuronide; 3-Hydroxydesloratadine; 3-Hydroxydesloratadine Glucuronide; 3-Hydroxy N-Desethylamiodarone (3-Hydroxy_MDEA) (M8); 3-Hydroxy N-Desethylamiodarone Glucuronide (3-Hydroxy_MDEA_Glc) (M15); 3-Hydroxymorphinan; 3-Hydroxymorphinan O-Glucuronide; 4-Aminobutanoate; 4-Dehydroxytempol; 4-Dehydroxytempol 1-O-Glucuronide; 4-OH-midazolam-glucuronide; 4-Hydroxydiclofenac; 4-Hydroxydiclofenac Glucuronide; 4-Hydroxybenzyl Ketoprofen; 4-Hydroxybenzyl Ketoprofen Glucuronide; 4-Hydroxy Levamisole (M1); 4-Hydroxy Levamisole Glucuronide; 4-Hydroxymethamphetamine; 4-Hydroxymethamphetamine Glucuronide; 4-Hydroxypropanolol; 4-Hydroxypropranolol Glucuronide; 4-Hydroxytriazolam; 4-Hydroxy Triazolam Glucuronide; 4-Hydroxyvoriconazole; 4-Hydroxyvoriconazole Glucuronide; 4-OH-midazolam; 5-Hydroxy-Sulfapyridine; 5-Hydroxy-Sulfapyridine-O-Glucuronide; 5-hydroxy-fluvastatin; 5-hydroxy-fluvastatin-glucuronide; 6-beta-OH-gliclazide; 6-beta-OH-gliclazide-glucuronide; 6-hydroxy-fluvastatin; 6-hydroxy-fluvastatin-glucuronide; 7-Aminoclonazepam; 7-beta-OH-gliclazide; 7-beta-OH-gliclazide-glucuronide; 7-hydroxy-Efavirenz; 7-hydroxy-Efavirenz Glucuronide; 8,14-Dihydroxyefavirenz; 8,14-Dihydroxyefavirenz Glucuronide; 8-hydroxy-Efavirenz; 8-hydroxy-Efavirenz Glucuronide; N-Hydroxylated Phenacetin; N-Hydroxylated Phenacetin Glucuronide; R-6-Hydroxywarfarin; R-6-Hydroxywarfarin Glucuronate; R-7-Hydroxywarfarin; R-7-Hydroxy Warfarin Glucuronate; R-8-Hydroxywarfarin; R-8-Hydroxywarfarin Glucuronate; S-4-Hydroxywarfarin; S-4-Hydroxywarfarin Glucuronate; S-6-Hydroxywarfarin; S-6-Hydroxywarfarin Glucuronate; protein-linked serine or threonine residue (O-glycosylation site); T antigen (core 1); Tn antigen; Acetate; Acetyl 4-Aminobenzoylglycine; Acetyl 4-Aminobenzoylglycine Glucuronide; N-acetyl-D-galactosamine; Dimer GalNAc-GlcA; Dimer GalNAc-IdoA; Dimer GalNAc-IdoA2S; N-acetyl-D-glucosamine; acetaminophen/ paracetamol; Acetaminophen Glucuronide; Acetaminophen glucuronide; N-acetylneuraminate; Adenosine; Adenosylcobalamin; 4-Hydroxyalprazolam; 4-Hydroxyalprazolam Glucuronide; Alpha-Hydroxyalprazolam; Alpha-Hydroxyalprazolam Glucuronide; Desmethylalfentanil (AM14); Desmethylalfentanil Glucuronide (AM14 Glucuronide); AM1c (cyclosporine); AM1c-glucuronide (cyclosporine); N-(4-Hydroxyphenyl)Propanamide (AM5); N-(4-Hydroxyphenyl)Propanamide Glucuronide (AM5 Glucuronide); Desmethylnoralfentanil (AM6); Desmethylnoralfentanil Glucuronide (AM6 Glucuronide); Amiodarone; Carboxylamiodarone (M12); Carboxylamiodarone Glucuronide (M19); Amiodarone Glucuronide (M16); 4-Aminobenzoylglycine; 4-Aminobenzoylglycine Glucuronide; Oxidation Product Of M3 M6; Amantadine M6 Glucuronide; 7-Amino Nitrozepam; L-arabinose; Larch arabinogalactan; Arabinotriose; Arsenobetaine; atorvastatin-acid; atorvastatin-acyl-glucuronide / G2; atorvastatin-ether-glucuronide -G1; atorvastatin-lactone; atorvastatin-lactone-ether-glucuronide / G3; (Bis-(P-Hydroxyphenyl)-Pyridyl-2-Methane; Bis-(P-Hydroxy-Phenyl)-Pyridyl-2-Methane Glucuronide; BILR 355; BILR M10; BILR M12; BILR M14; BILR M15; BILR M16; BILR M7; Brivudine; Bosentan; Bosentan Glucuronide; (E)-5-(2-Bromovinyl)Uracil; benzoate; Benzoic Acid Glucuronide; calcium(2+); S-carboxy ibuprofen; S-carboxy ibuprofen glucuronide; Cob(I)alamin; Cob(II)alamin; Carbamazepine; Carbamazepine Glucuronide; Cadmium; CD6168; CD6168 Glucuronide; cellobiose; Chloramphenicol; Chloramphenicol 3-Glucuronide; Chloride.

Boundary reactions, extracellular space, both ways: Celecoxib; Carboxycelecoxib; Carboxycelecoxib Glucuronide; Celecoxib Glucuronide; Clopidogrel Carboxylic Acid; Clopidogrel Acyl-Beta-D-Glucuronide; Carbon dioxide; Co2+; Core 2; Core 3; Core 4; Core 5; Core 6; Core 7; Core 8; chromate; cerivastatin-M1; cerivastatin-M23; chondroitin sulfate A (GalNAc4S-GlcA) proteoglycan; Dimer GalNAc4S-GlcA; Not degradable product CSABCPASE_A/B, Gal4S-Gal-Xyl-L-Ser-protein; chondroitin sulfate B / dermatan sulfate (IdoA2S-GalNAc4S) proteoglycan; Dimer GalNAc4S-IdoA2S; chondroitin sulfate C (GalNAc6S-GlcA) proteoglycan; Dimer GalNAc6S-GlcA; Not degradable product CSABCPASE_C, Gal6S-Gal-Xyl-L-Ser-protein; crotonobetaine; Cu2+; cerivastatin-M1-glucuronide; cerivastatin-M23-glucuronide; Cytidine; Clonazepam; Deaminated Amiodarone (M5); Deaminated Amiodarone Glucuronide (M14); 2-deoxyadenosine; Diclofenac; Diclofenac Acyl Glucuronide; Deoxycytidine; Di-N-Desethylamiodarone (DDEA); Di-N-Desethylamiodarone Glucuronide Conjugate (DDEA_Glc); Desmethylastemizole; Desmethylastemozole Glucuronide; Dextrin; Gemcitabine; 2,2-Difluorodeoxyuridine; Deoxyguanosine; Digoxin; Digoxin 16-Glucuronide; Deoxyinosine; Deleobuvir; Deleobuvir Glucuronide; 5-O-Desmethyl Donepezil; 6-O-Desmethyldonepezil; Donepezil Metabolite M11; Donepezil Metabolite M12; Donepezil Metabolite M13; Donepezil Metabolite M14; Donepezil Metabolite M9; Etravarine Dihydroxylated (M4, M5, M6); Etravarine Dihydroxylated Glucuronide; Dihydroxyvoriconazole; Dihydroxyvoriconazole Glucuronide; disialyl-T antigen; Deoxyuridine; Dextrorphan; Dextrorphan O-Glucuronide; Efavirenz; Efavirenz Glucuronide; Eltrombopag; Eltrombopag Glucuronide (M2); Eltrombopag M3 (Glucuronide Conjugate); Eltrombopag M4 (Glucuronide Conjugate); Estradiol c; 17beta-estradiol 3-glucosiduronic acid; Estriol c; 16-Glucuronide-estriol; Estrone cytosol; estrone 3-glucosiduronic acid; Ezetimibe; Ezetimibe Glucuronide; F1alpha; Fe2+; Fe3+; Formate; D-Fructose; L-fucose; Fumarate; fluvastatin; fluvstatin-glucuronide; des-isopropyl-dihydro-fluvastatin-tetranor; des-isopropyl-dihydro-fluvastatin-tetranor-glucuronide; D-Galactose; galactitol; D-Galacturonate; D-Glucosamine; gamma-butyrobetaine; glucuronide-conjugate of 3-methoxy-acetaminophen; D-glucose; D-glucuronate; Galantamine; Galantamine Glucuronide; glycine betaine; Gemfibrozil; Gemfibrozil 1-O-Beta-Glucuronide; Gemfibrozil M1 (4-Ring Hydroxylated Metabolite); Gemfibrozil M2 (Benzyl Alcohol Metabolite); Gemfibrozil M3 (Benzoic Acid Metabolite); M3 Glucuronide; M2 Glucuronide; M1 Glucuronide; GlcNAc-alpha-1,4-Core 1; GlcNAc-alpha-1,4-Core 2; Guanosine; glucuronide-thiomethyl-acetaminophen conjugate; proton; Hydrogen; Water; hyaluronan; hyaluronan degradation product 1; hyaluronan biosynthesis, precursor 1; Hg2+; Homogalacturonan, 100 galacturonate residues. Assumed to be methylated/ acetylated in every 5th residue. Citrus HG consists of 7... <Preview truncated at 128 characters>; Hesperetin; Hesperetin 3,7-Diglucuronide; Hesperetin 3-O-Glucuronide (Aglycone Of Hesperidin); Hesperetin 3-O-Sulfate; Hesperetin 3-O-Glucuronide 7-Sulfate; Hesperetin 7-O-Glucuronide (Aglycone Of Hesperidin); Hesperetin 7-O-Sulfate; Hesperetin 7-O-Glucuronide 3-Sulfate; ibuprofen-S; ibuprofen acyl glucuronide; L-iduronate; Indomethacin; Indomethacin Glucuronide; Inosine; Chicory inulin; Indinavir; Indanyl Glucuronide M1; Isobutyrate, 2-Methylpropanoate; Isocaproate; Isosorbide 5-Mononitrate; Isosorbide 5-Mononitrate 2-Beta-D-Glucuronide; Isovalerate, 3-Methylbutanoate; potassium; Kestose (2 fru, 1 glc inulin-type fructo-oligosaccharide); Kestopentaose (4 fru, 1 glc inulin-type fructo-oligosaccharide); Kestotetraose (3 fru, 1 glc inulin-type fructo-oligosaccharide); Ketoprofen (2-(3-Benzoylphenyl)Propionic Acid); Ketoprofen Glucuronide.

Boundary reactions, extracellular space, both ways: D-lactate; L-lactate; Lactulose; Lactose; L-leucine; Losartan-E3174/ losartan-M6; Losartan; Losartan-N1-glucuronide; Losartan-M4 (glucuronide derivative); Losartan-N2-glucuronide / Losartan-M7; L-lysine; Maltose; D-Mannose; mannotriose (beta-1,4); Midazolam; Midazolam Glucuronide; Midazolam-Glucuronide; Melibiose; methanol; L-methionine; magnesium; Misonidazole; Misonidazole Glucuronide; Mn2+; Menaquinone 8; Morphine; Morphine 3-Glucuronide; Morphine 6-Glucuronide; Metronidazole; Metronidazole Beta-D-Glucuronide; Sodium; Nicotinate; Nitrosochloramphenicol; Ammonium; Nitrite; Nisoldipine (M5); Nisoldipine (M5) Glucuronide; Norverapamil; Norverapamil Glucuronide; Nitrazepam, Benzalin, Neozepam; O2; O-Desmethylepigalantamine; O-Desmethylepigalantamine Glucuronide; O-Desmethylgalantamine; O-Desmethylgalantamine Glucuronide; Etravarine Monohydroxylated (M1, M2, M3); Etravarine Monohydroxylated Glucuronide (M7); P-Hydroxyphenobarbital; Phenobarbital O-Glucuronide; Lead; p-Cresol; pectins; Pectic galactan (potato), gal: arab-L: rmn: galur = 78: 9: 4: 9 (www.megazyme.com). Assumed to consist of 100 sugars per macromo... <Preview truncated at 128 characters>; p-hydroxyphenylpropionic acid; 3-(3-Hydroxyphenyl)Propionate Glucuronide; Phenacetin Glucuronide; hydrogenphosphate; Pimelate; Propionate; Diphosphate; L-proline; Probenecid; Probenecid Acyl Beta-D-Glucuronide; Prontosil; Prontosil Glucuronide; Propranolol; Propranolol Glucuronide; Paroxetine Mi; Paroxetine Mii; Paroxetine Mii Glucuronide; Paroxetine Mi Glucuronide; Putrescine; pitavastatin; pitavastatin-glucuronide; pravastatin; pravastatin glucuronide; Pyridoxamine; Pyridoxal; Pyridoxine; R406; Lactam N-Glucuronide Of R406; R529; Glucuronide R529; R788 (Fostamatinib); Raffinose; Regorafenib; regorafenib-N-ß-glucuronide; Repaglinide; Repaglinide Acyl-Beta-D-Glucuronide; Potato rhamnogalacturonan I, MW assumed ~200000, 62 galur, 20 rmn, 12 gal, 3 arab-L, 1 xyl-D (www.megazyme.com, PMID: 16661590); D-ribose; L-Rhamnose; SKF 104557 (N-Despropyl Ropinirole); SKF 104557 Carbamyl Glucuronide; SKF 96990; SKF 96990 Glucuronide; Hydroxy Ropinirole; SKF 89124 Glucuronide; rosuvastatin; rosuvastatin-glucuronide; sialyl-T antigen; sialyl-Tn antigen; Salicin; Sb-611855 (Intermediate Of M3); Sb_Y (Intermediate Of M4); SCH 488128; SCH 57871; SCH 57871 Glucuronide; Nw 1689 (N-Dealkylated Safinamide); Nw 1689 Acyl Glucuronide; Sulfathiazole; Sulfathiazole Glucuronide; simvastatin-acyl-glucuronide; 2-Sulfamoylacetylphenol; 2-Sulfamoylacetylphenol Glucuronide; simvastatin dihydroxy acid form; SN-38; SN38 glucuronide; sulfate; Spermidine; Sulfinpyrazone; Sulfinpyrazone Glucuronide; Sulfinpyrazone Sulfone; Sulfinpyrazone Sulfone Glucuronide; Sorivudine; Sitagliptin; Sitagliptin M3 (Ether Glucuronide Conjugate Of A Hydroxylated Derivative); Sitagliptin M4 (N-Carbomyl Glucuronide Conjugate); starch, structure 1 (1,6-{7[1,4-Glc], 4[1,4-Glc]}); starch, structure 2 (1,6-{2[1,4-Glc], [1,4-Glc]}); Stachyose; Succinate; Sucrose; N-(2-Methyl-3-Chlorophenyl)-Anthranilic Acid; Troglitazone; Troglitazone Glucuronide; thiomethyl-sulphoxide-conjugate-acetaminophen; Thymidine; Tolfenamic Acid; Tolfenamic Acid 1A; Tolfenamic Acid 1B; Tolfenamic Acid 1X; Tolfenamic Acid 2; Tolfenamic Acid 2A; Tolfenamic Acid 3; Tolfenamic Acid 4; N-(2-Hydroxymethyl-3-Chlorophenyl)-Anthranilic Acid; N-(2-Hydroxymethyl-3-Chloro-4-Hydroxyphenyl)-Anthranilic Acid; N-(2-Formyl-3-Chlorophenyl) Anthranilic Acid; N-(2-Methyl-3- Chloro-4-Hydroxyphenyl)-Anthranilic Acid.

Boundary reactions, extracellular space, both ways: Tolfenamic Acid M4A; N-(2-Methyl-3-Chloro-5-Hydroxyphenyl)-Anthranilic Acid; Tolfenamic Acid M5A; Tolfenamic Acid M5B; N-(2-Carboxy-3-Chlorophenyl)-Anthranilic Acid; N-(2-Methyl-3-Chloro-4-Metoxyphenyl)-Anthranilic Acid; Telmisartan; Telmisartan Glucuronide; thiomethyl-conjugate-acetaminophen; Tolcapone; Tolcapone N-Acetyl Amino Metabolite; Tolcapone N-Acetyl Amino Glucuronide; Tolcapone Amine Derivative; Tolcapone Amine Glucuronide; Tolcapone 3-Beta-D-Glucuronide; Tempol 1-O-Glucuronide And 4-O-Glucoside; Tempol 4-O-Glucoside; Tempol 4-O-Glucuronide; Tempol Hydroxylamine; Trehalose; thiomethyl-sulphoxide-acetaminophen-glucuronide; uracil; Uridine; L-valine; Xanthine; aldehydo-D-xylose; Zinc.

Boundary reactions, cytosol, both ways: Produced biomass; Sulfur; Thiocarboxy-[ThiS protein].

Genes: 411901.7.peg.1182, 411901.7.peg.1497, 411901.7.peg.165, 411901.7.peg.2227, 411901.7.peg.2370, 411901.7.peg.2677, 411901.7.peg.2805, 411901.7.peg.2860, 411901.7.peg.2997, 411901.7.peg.3140, 411901.7.peg.3253, 411901.7.peg.44, 411901.7.peg.522, 411901.7.peg.529, 411901.7.peg.534, 411901.7.peg.793, 411901.7.peg.1978, 411901.7.peg.2018, 411901.7.peg.112, 411901.7.peg.1132, 411901.7.peg.1232, 411901.7.peg.1323, 411901.7.peg.1436, 411901.7.peg.1509, 411901.7.peg.1575, 411901.7.peg.169, 411901.7.peg.175, 411901.7.peg.1776, 411901.7.peg.1779, 411901.7.peg.1780, 411901.7.peg.182, 411901.7.peg.183, 411901.7.peg.1836, 411901.7.peg.184, 411901.7.peg.188, 411901.7.peg.189, 411901.7.peg.191, 411901.7.peg.192, 411901.7.peg.193, 411901.7.peg.194, 411901.7.peg.195, 411901.7.peg.196, 411901.7.peg.197, 411901.7.peg.198, 411901.7.peg.199, 411901.7.peg.200, 411901.7.peg.201, 411901.7.peg.202, 411901.7.peg.203, 411901.7.peg.204, 411901.7.peg.205, 411901.7.peg.206, 411901.7.peg.2067, 411901.7.peg.207, 411901.7.peg.208, 411901.7.peg.209, 411901.7.peg.210, 411901.7.peg.211, 411901.7.peg.215, 411901.7.peg.216, 411901.7.peg.217, 411901.7.peg.218, 411901.7.peg.2193, 411901.7.peg.2195, 411901.7.peg.2196, 411901.7.peg.220, 411901.7.peg.2598, 411901.7.peg.2621, 411901.7.peg.2691, 411901.7.peg.2842, 411901.7.peg.2843, 411901.7.peg.2844, 411901.7.peg.2920, 411901.7.peg.3055, 411901.7.peg.3145, 411901.7.peg.3171, 411901.7.peg.3178, 411901.7.peg.3180, 411901.7.peg.3181, 411901.7.peg.3182, 411901.7.peg.322, 411901.7.peg.3254, 411901.7.peg.3583, 411901.7.peg.42, 411901.7.peg.493, 411901.7.peg.504, 411901.7.peg.505, 411901.7.peg.555, 411901.7.peg.603, 411901.7.peg.823, 411901.7.peg.1321, 411901.7.peg.1443, 411901.7.peg.185, 411901.7.peg.186, 411901.7.peg.219, 411901.7.peg.2432, 411901.7.peg.3229, 411901.7.peg.3500, 411901.7.peg.530

Subsystem: Exchange/demand reaction